One subsystem of Path2Models BMID000000142727, a genome-scale metabolic model of Streptococcus thermophilus JIM 8232: 3 reactions and 5 genes.
The model assigns no subsystems; reactions are grouped by the KEGG pathway of their KEGG reaction, so a group may be only a fragment of its pathway. Arrows are two-way because the pipeline did not curate directions.

- H(+) + 2-(carboxylatomethyl)-5-oxo-2,5-dihydro-2-furoate(2-) ⇌ CO(2) + 5-oxo-4,5-dihydro-2-furylacetate in the intracellular. 4-Carboxymuconolactone carboxy-lyase (EC 4.1.1.44), encoded by STH8232_0164.
- H(+) + NADH(2-) + acetyl-CoA(4-) ⇌ CoA + acetaldehyde + NAD(+) in the intracellular. acetaldehyde:NAD+ oxidoreductase (CoA-acetylating) (EC 1.2.1.10), encoded by STH8232_2167 or STH8232_2168 or STH8232_2171.
- (3E)-2-oxohex-3-enedioate ⇌ (3E)-2-oxohex-3-enedioate in the intracellular. R03966 (EC 5.3.2.-, 5.3.2.6), encoded by STH8232_1311.

Subsystem: Benzoate degradation